2014_05_09_dde_model (marichards/methanococcus): Pentose phosphate pathway
Organism: an organism or community that the file does not name
5 reactions and 6 genes.
The model file names no subsystems; reactions are grouped by the subsystem or pathway that their identifiers have in BiGG, VMH, KEGG or MetaCyc, so a group may be only a fragment of its pathway.

- Sedoheptulose7-phosphate + Glyceraldehyde3-phosphate <=> D-Xylulose5-phosphate + ribose-5-phosphate in the cytosol. Sedoheptulose-7-phosphate:D-glyceraldehyde-3-phosphate (EC 2.2.1.1), encoded by mmp1113 or mmp1115.
- D-Ribulose5-phosphate <=> D-Xylulose5-phosphate in the cytosol. D-Ribulose-5-phosphate 3-epimerase (EC 5.1.3.1), encoded by mmp1114.
- ATP + ribose-5-phosphate <=> AMP + PRPP in the cytosol. ATP:D-ribose-5-phosphate pyrophosphotransferase (EC 2.7.6.1), encoded by mmp0410.
- ribose-5-phosphate <=> D-Ribulose5-phosphate in the cytosol. D-Ribose-5-phosphate ketol-isomerase (EC 5.3.1.6), encoded by mmp1189.
- Sedoheptulose7-phosphate + Glyceraldehyde3-phosphate <=> D-fructose-6-phosphate + D-Erythrose4-phosphate in the cytosol. Sedoheptulose-7-phosphate:D-glyceraldehyde-3-phosphate (EC 2.2.1.2), encoded by mmp1308.